One subsystem of AGORA2 Bacteroides faecis MAJ27, a genome-scale metabolic model of Bacteroides faecis MAJ27, version 2.01: 17 reactions and 19 genes.

1. aconitase (half-reaction A, Citrate hydro-lyase), EC 4.2.1.3
   Citrate ⇌ cis-Aconitate + H2O  (cytosol)
   Genes: g.23927.CDS.4768 and unknown gene

2. aconitase (half-reaction B, Isocitrate hydro-lyase), EC 4.2.1.3
   cis-Aconitate + H2O ⇌ Isocitrate  (cytosol)
   Genes: unknown gene and g.23927.CDS.4768

3. Isocitrate Dehydrogenase (NADP), EC 1.1.1.42
   Isocitrate + NADP+ → 2-Oxoglutarate + CO2 + NADPH  (cytosol)
   Genes: 1077285.3.4582_7.peg

4. 2-oxoglutarate synthase (rev), EC 1.2.7.3
   CO2 + Reduced ferredoxin + Succinyl-CoA ⇌ 2-Oxoglutarate + CoA + Oxidized ferredoxin + H+  (cytosol)
   Genes: 1077285.3.2579_17.peg or 1077285.3.2580_15.peg or 1077285.3.2582_14.peg or 1077285.3.408_14.peg or 1077285.3.409_15.peg

5. Oxaloacetate synthase, reversible, EC 2.3.3.1, 2.3.3.3, 4.1.3.7
   Citrate + CoA + H+ ⇌ Acetyl-CoA + H2O + Oxaloacetate  (cytosol)
   Genes: 1077285.3.4581.peg

6. Malate Dehydrogenase, EC 1.1.1.299, 1.1.1.37
   L-malate + NAD+ ⇌ H+ + NADH + Oxaloacetate  (cytosol)
   Genes: 1077285.3.1376_38.peg or 1077285.3.161_38.peg

7. ITP oxaloacetate carboxy lyase adding ITP phosphoenolpyruvate forming, irreversible
   ITP(3-) + Oxaloacetate → CO2 + IDP(3-) + Phosphoenolpyruvate  (cytosol)
   Genes: g.23927.CDS.2933

8. phosphoenolpyruvate carboxykinase, EC 4.1.1.49
   ATP + Oxaloacetate ⇌ ADP + CO2 + Phosphoenolpyruvate  (cytosol)
   Genes: 1077285.3.peg.342

9. succinate dehyrdogenase, EC 1.3.99.1
   FADH2 + Ubiquinone-8 ⇌ FAD + Ubiquinol-8  (cytosol)
   Genes: g.23927.CDS.256 and g.23927.CDS.401

10. fumarate reductase, EC 1.3.99.1
   Fumarate + Menaquinol 8 → Menaquinone 8 + Succinate  (cytosol)
   Genes: 1077285.3.593_25_32.peg or 1077285.3.594_22.peg or 1077285.3.595_23.peg

11. succinate dehydrogenase (irreversible) (menaquinone8)
   Menaquinone 8 + Succinate → Fumarate + Menaquinol 8  (cytosol)
   Genes: 1077285.3.593_25_32.peg

12. fumarate reductase, EC 1.3.99.1
   2-Demethylmenaquinol 8 + Fumarate → 2-Demethylmenaquinone 8 + Succinate  (cytosol)
   Genes: 1077285.3.593_25_32.peg or 1077285.3.594_22.peg or 1077285.3.595_23.peg

13. succinate dehydrogenase, EC 1.3.5.2
   FAD + Succinate ⇌ FADH2 + Fumarate  (cytosol)

14. fumarate reductase, EC 1.3.99.1
   Fumarate + Ubiquinol-8 → Ubiquinone-8 + Succinate  (cytosol)

15. succinate dehydrogenase (irreversible), EC 1.3.5.2
   Ubiquinone-8 + Succinate → Fumarate + Ubiquinol-8  (cytosol)
   Genes: 1077285.3.593_25_32.peg

16. Fumarase, EC 4.2.1.2
   Fumarate + H2O ⇌ L-malate  (cytosol)
   Genes: 1077285.3.4773_35.peg

17. succinyl-CoA synthetase (ADP-forming), EC 6.2.1.5
   ATP + CoA + Succinate ⇌ ADP + phosphate + Succinyl-CoA  (cytosol)
   Genes: 1077285.3.3268_21.peg

Genes: g.23927.CDS.4768, 1077285.3.593_25_32.peg, 1077285.3.594_22.peg, 1077285.3.595_23.peg, 1077285.3.4773_35.peg, 1077285.3.4582_7.peg, 1077285.3.1376_38.peg, 1077285.3.161_38.peg, g.23927.CDS.2933, 1077285.3.4581.peg, 1077285.3.2579_17.peg, 1077285.3.2580_15.peg, 1077285.3.2582_14.peg, 1077285.3.408_14.peg, 1077285.3.409_15.peg, 1077285.3.peg.342, g.23927.CDS.256, g.23927.CDS.401, 1077285.3.3268_21.peg

Subsystem: Citric acid cycle